AGORA2 Lactobacillus plantarum UCMA 3037: Sphingolipid metabolism
Organism: Lactobacillus plantarum UCMA 3037
8 reactions and 6 genes.
Reactions are grouped by the subsystem they have in other AGORA2 strains.

- Acyl coenzyme A + sphinganine(1+) ⇌ CoA + dihydroceramide + 2 H+ in the cytoplasm. acyl-CoA:sphingosine N-acyltransferase, encoded by H073_RS01920.
- Acyl coenzyme A + sphingosine(1+) ⇌ CoA + N-acylsphingosine + 2 H+ in the cytoplasm. Acyl-CoA:sphingosine N-acyltransferase, encoded by H073_RS01920.
- CMP-2-aminoethylphosphonate + N-acylsphingosine ⇌ CMP + Ceramide ciliatine + 2 H+ in the cytoplasm. CMP-2-aminoethylphosphonate: N-Acylsphingosine 2-aminoethylphosphonate transferase, encoded by WP_003646391.1 or WP_003646392.1.
- Acyl coenzyme A + sphingosylphosphorylcholine ⇌ CoA + 2 H+ + sphingomyelin betaine in the cytoplasm. Acyl-CoA:sphingosine N-acyltransferase, encoded by H073_RS01920.
- H2O + sphingomyelin betaine → choline phosphate(1-) + N-acylsphingosine + H+ in the cytoplasm. Sphingomyelin Phosphodiesterase (EC 3.1.4.12), encoded by H073_RS06150.
- beta-D-Galactosyl-1,4-beta-D-glucosylceramide + H2O ⇌ D-Galactose + D-glucosyl-N-acylsphingosine in the cytoplasm. beta-D-Galactosyl-1,4-beta-D-glucosylceramide galactohydrolase, encoded by WP_003645006.1.
- beta-D-Galactosyl-1,4-beta-D-glucosylceramide + H2O ⇌ beta D-Galactose + D-glucosyl-N-acylsphingosine in the cytoplasm. beta-D-Galactosyl-1,4-beta-D-glucosylceramide galactohydrolase, encoded by WP_003645006.1.
- H+ + Palmitoyl-CoA (n-C16:0CoA) + L-serine → (2S)-1-hydroxy-3-oxooctadecan-2-aminium + CO2 + CoA in the cytoplasm. Serine C-Palmitoyltransferase (EC 2.3.1.50), encoded by WP_003642836.1.